Methane metabolism in Acidithiobacillus caldus
Subsystem of Acidithiobacillus_caldus_ac_classic_2_SEED_model (wupeng1998/Acidithiobacillus-Ameehan), a genome-scale metabolic model of Acidithiobacillus caldus. It holds 4 reactions and 15 genes.
The model file names no subsystems; reactions are grouped by the subsystem or pathway that their identifiers have in BiGG, VMH, KEGG or MetaCyc, so a group may be only a fragment of its pathway.

1. Coenzyme B:coenzyme M:methanophenazine oxidoreductase (rxn03126_c0), EC 1.8.98.1
   H+ + CoM-S-S-CoB + Dihydromethanophenazine → CoM + HTP + Methanophenazine  (cytosol_0)
   Genes: (fig|6666666.949559.peg.1489 or fig|6666666.949559.peg.1537 or fig|6666666.949559.peg.1533) or (fig|6666666.949559.peg.1532 or fig|6666666.949559.peg.1536) or (fig|6666666.949559.peg.420 or fig|6666666.949559.peg.1534)

2. ATP:D-fructose-6-phosphate 1-phosphotransferase (rxn00545_c0), EC 2.7.1.11
   ATP + D-fructose-6-phosphate ⇌ ADP + H+ + D-fructose-1,6-bisphosphate  (cytosol_0)
   Genes: fig|6666666.949559.peg.104

3. D-Fructose-1,6-bisphosphate 1-phosphohydrolase (rxn00549_c0), EC 3.1.3.11
   H2O + D-fructose-1,6-bisphosphate → Phosphate + D-fructose-6-phosphate  (cytosol_0)
   Genes: fig|6666666.949559.peg.1075 or fig|6666666.949559.peg.775 or fig|6666666.949559.peg.1493

4. D fructose 1 6 bisphosphate D glyceraldehyde 3 phosphate lyase glycerone phosphate forming (rxn00786_c0), EC 4.1.2.13
   D-fructose-1,6-bisphosphate ⇌ Glycerone-phosphate + Glyceraldehyde3-phosphate  (cytosol_0)
   Genes: fig|6666666.949559.peg.1080 or (fig|6666666.949559.peg.2581 or fig|6666666.949559.peg.2513 or fig|6666666.949559.peg.2366)

Genes: fig|6666666.949559.peg.104, fig|6666666.949559.peg.1075, fig|6666666.949559.peg.775, fig|6666666.949559.peg.1493, fig|6666666.949559.peg.1080, fig|6666666.949559.peg.2581, fig|6666666.949559.peg.2513, fig|6666666.949559.peg.2366, fig|6666666.949559.peg.1489, fig|6666666.949559.peg.1537, fig|6666666.949559.peg.1533, fig|6666666.949559.peg.1532, fig|6666666.949559.peg.1536, fig|6666666.949559.peg.420, fig|6666666.949559.peg.1534